A KEGG organism pathway
Organism: Cronobacter malonaticus CMCC45402 (Prokaryotes > Bacteria > Enterobacteria > Cronobacter)
Genes are placed on KEGG's reference pathway by orthology. The organism may not use every step.

## Reaction sequence 1
Step 1: UDP-glucose => UDP-glucuronate. UDP-glucose + H2O + 2 NAD+ <=> UDP-glucuronate + 2 NADH + 2 H+ (R00286, EC 1.1.1.22). Catalysed by UDPglucose 6-dehydrogenase: P262_02520.
Step 2: UDP-glucuronate <=> UDP-D-galacturonate (R01385, EC 5.1.3.6). Catalysed by UDP-glucuronate 4-epimerase: P262_02522.

## Further reactions
* L-Ribulose 5-phosphate <=> D-Xylulose 5-phosphate (R05850, EC 5.1.3.4). Catalysed by L-ribulose-5-phosphate 4-epimerase: P262_04830.

The pathway described above: Ascorbate and aldarate metabolism - Cronobacter malonaticus CMCC45402
KEGG pathway csi00053
Class: Metabolism > Carbohydrate metabolism

## Modules complete in this genome
* UDP-GlcA/GalA biosynthesis, UDP-Glc => UDP-GlcA => UDP-GalA (M00999)
